28037.232 (emmamglass/PATHGENN): Pentose and glucuronate interconversions
Organism: Streptococcus mitis
6 reactions and 6 genes.
The model file names no subsystems; reactions are grouped by the subsystem or pathway that their identifiers have in BiGG, VMH, KEGG or MetaCyc, so a group may be only a fragment of its pathway.
Identifiers like std:SPPN_10615 are KEGG genes, often of other species, which seem to stand in for this genome's matching genes.

1. GALU (rxn38117_c), EC 2.7.7.9
   UTP + Glucose-1-phosphate <=> UDP-glucose + PPi  (cytosol)
   Genes: std:SPPN_10615

2. 3-dehydro-L-gulonate-6-phosphate carboxy-lyase (rxn04928_c), EC 4.1.1.85
   3-keto-L-gulonate-6-phosphate + H+ => L-Xylulose 5-phosphate + CO2  (cytosol)
   Genes: spx:SPG_1949

3. Ribulose Phosphate 3 Epimerase (rxn33862_c), EC 5.-.-.-, 5.1.3.1, 5.1.3.22
   L-ribulose-5-phosphate <=> L-Xylulose 5-phosphate  (cytosol)
   Genes: smb:smi_0223

4. CTP:D-ribitol-5-phosphate cytidylyltransferase (rxn02089_c), EC 2.7.7.40
   Ribitol 5-phosphate + CTP <=> CDP-ribitol + PPi  (cytosol)
   Genes: std:SPPN_06315

5. D-Ribitol-5-phosphate:NADP+ 2-oxidoreductase (rxn01113_c), EC 1.1.1.137, 1.1.1.405
   NADP + Ribitol 5-phosphate <=> NADPH + H+ + D-Ribulose5-phosphate  (cytosol)
   Genes: sgw:D7D53_03565

6. L-ribulose-5-phosphate 4-epimerase (rxn04082_c), EC 5.1.3.4
   L-ribulose-5-phosphate <=> D-Xylulose5-phosphate  (cytosol)
   Genes: smb:smi_0224